Transport, extracellular in Bacillus simplex SH B26
Subsystem of EMBL GEMs Bacillus simplex SH B26, a genome-scale metabolic model of Bacillus simplex SH B26. It holds 47 reactions and 53 genes.
The model file names no subsystems; reactions are grouped by the subsystem or pathway that their identifiers have in BiGG, VMH, KEGG or MetaCyc, so a group may be only a fragment of its pathway.

1. 4 aminobutyrate reversible transport in via proton symport
   4-Aminobutanoate [extracellular space] + H+ [extracellular space] ⇌ 4-Aminobutanoate [cytosol] + H+ [cytosol]
   Genes: WP_061462823.1

2. Acetoacetate transport via proton symport
   Acetoacetate [extracellular space] + H+ [extracellular space] ⇌ Acetoacetate [cytosol] + H+ [cytosol]
   Genes: WP_061466189.1

3. Acetaldehyde reversible transport
   Acetaldehyde [extracellular space] ⇌ Acetaldehyde [cytosol]
   Genes: none (spontaneous)

4. L alanine reversible transport via proton symport
   L-Alanine [extracellular space] + H+ [extracellular space] ⇌ L-Alanine [cytosol] + H+ [cytosol]
   Genes: WP_061461661.1 or WP_061462612.1 or WP_061462934.1 or WP_061465357.1

5. D arabinose reversible transport
   D Arabinose [extracellular space] ⇌ D Arabinose [cytosol]

6. L arganine reversible transport via proton symport
   L-Arginine [extracellular space] + H+ [extracellular space] → L-Arginine [cytosol] + H+ [cytosol]
   Genes: WP_061461827.1 or WP_061462169.1 or WP_061463154.1

7. Aspartate transport via proton symport (2 H)
   L-Aspartate [extracellular space] + 2 H+ [extracellular space] → L-Aspartate [cytosol] + 2 H+ [cytosol]
   Genes: WP_081108674.1

8. Butyrate transport via proton symport, reversible
   Butyrate (n-C4:0) [extracellular space] + H+ [extracellular space] ⇌ Butyrate (n-C4:0) [cytosol] + H+ [cytosol]
   Genes: WP_061466189.1

9. Benzoate transport (diffusion)
   Benzoate [extracellular space] ⇌ Benzoate [cytosol]
   Genes: none (spontaneous)

10. Lysine/Cadaverine antiporter
   1,5-Diaminopentane [cytosol] + H+ [extracellular space] + L-Lysine [extracellular space] → H+ [cytosol] + L-Lysine [cytosol] + 1,5-Diaminopentane [extracellular space]

11. Citrate reversible transport via symport
   Citrate [extracellular space] + H+ [extracellular space] → Citrate [cytosol] + H+ [cytosol]
   Genes: WP_061463085.1

12. CO2 transporter via diffusion
   CO2 [extracellular space] ⇌ CO2 [cytosol]
   Genes: none (spontaneous)

13. Carnitine/butyrobetaine antiporter
   Gamma-butyrobetaine [cytosol] + L-Carnitine [extracellular space] → L-Carnitine [cytosol] + Gamma-butyrobetaine [extracellular space]

14. Deoxycytidine transport in via proton symport
   Deoxycytidine [extracellular space] + H+ [extracellular space] → Deoxycytidine [cytosol] + H+ [cytosol]
   Genes: WP_061464477.1 or WP_061465873.1

15. D lactate transport via proton symport
   H+ [extracellular space] + D-Lactate [extracellular space] ⇌ H+ [cytosol] + D-Lactate [cytosol]
   Genes: WP_061463670.1

16. Deoxyribose transport via ABC system
   ATP [cytosol] + H2O [cytosol] + Deoxyribose [extracellular space] → ADP [cytosol] + H+ [cytosol] + Phosphate [cytosol] + Deoxyribose [cytosol]

17. Ethanolamine transport via diffusion  extracellular
   Ethanolamine [extracellular space] ⇌ Ethanolamine [cytosol]
   Genes: WP_061462771.1

18. Fumarate transport via proton symport (2 H)
   Fumarate [extracellular space] + 2 H+ [extracellular space] → Fumarate [cytosol] + 2 H+ [cytosol]
   Genes: WP_081108674.1

19. D-glucose transport in via proton symport
   D-Glucose [extracellular space] + H+ [extracellular space] → D-Glucose [cytosol] + H+ [cytosol]
   Genes: WP_061463013.1

20. Glycolate transport via proton symport, reversible
   Glycolate [extracellular space] + H+ [extracellular space] ⇌ Glycolate [cytosol] + H+ [cytosol]
   Genes: WP_061463670.1 or WP_061464332.1

21. Glycerol transport via channel
   Glycerol [cytosol] ⇌ Glycerol [extracellular space]
   Genes: WP_061465360.1

22. Glycine reversible transport via proton symport
   Glycine [extracellular space] + H+ [extracellular space] ⇌ Glycine [cytosol] + H+ [cytosol]
   Genes: WP_061461545.1 or WP_061461661.1 or WP_061463191.1

23. Glutathione transport
   Reduced glutathione [extracellular space] → Reduced glutathione [cytosol]

24. Guanine reversible transport via proton symport
   Guanine [extracellular space] + H+ [extracellular space] → Guanine [cytosol] + H+ [cytosol]
   Genes: WP_061461259.1 or WP_061465852.1

25. H2O transport via diffusion
   H2O [extracellular space] ⇌ H2O [cytosol]
   Genes: none (spontaneous)

26. H2St
   Hydrogen sulfide [extracellular space] ⇌ Hydrogen sulfide [cytosol]
   Genes: none (spontaneous)

27. Hypoxanthine reversible transport via proton symport
   H+ [extracellular space] + Hypoxanthine [extracellular space] → H+ [cytosol] + Hypoxanthine [cytosol]
   Genes: WP_061461259.1 or WP_061465852.1

28. Potassium reversible transport  via proton symport
   H+ [extracellular space] + Potassium [extracellular space] → H+ [cytosol] + Potassium [cytosol]
   Genes: WP_061463708.1 or WP_061465043.1 or (WP_061462217.1 and WP_061462259.1) or (WP_061463708.1 and WP_061463711.1)

29. L lactate reversible transport via proton symport
   H+ [extracellular space] + L-Lactate [extracellular space] ⇌ H+ [cytosol] + L-Lactate [cytosol]
   Genes: WP_061463670.1 or WP_061464332.1 or WP_061464445.1

30. L lysine reversible transport via proton symport
   H+ [extracellular space] + L-Lysine [extracellular space] → H+ [cytosol] + L-Lysine [cytosol]
   Genes: WP_061464610.1

31. Malate transport via proton symport (2 H)
   2 H+ [extracellular space] + L-Malate [extracellular space] → 2 H+ [cytosol] + L-Malate [cytosol]
   Genes: WP_081108674.1

32. Sodium proton antiporter  HNA is 11
   Sodium [cytosol] + H+ [extracellular space] → H+ [cytosol] + Sodium [extracellular space]
   Genes: WP_061461140.1 or WP_061461483.1 or WP_061462209.1 or WP_061462886.1 or WP_061465438.1 or WP_061465439.1 or WP_061465440.1 or WP_061465441.1 or WP_061465442.1 or WP_061465443.1 or WP_061465444.1

33. Sodium proton antiporter (H:NA is 1.5)
   2 Sodium [cytosol] + 3 H+ [extracellular space] → 3 H+ [cytosol] + 2 Sodium [extracellular space]
   Genes: WP_061461792.1

34. Ammonia reversible transport
   Ammonium [extracellular space] ⇌ Ammonium [cytosol]
   Genes: WP_061461415.1 (can also be spontaneous)

35. NO transport (diffusion)
   Nitric oxide [extracellular space] ⇌ Nitric oxide [cytosol]

36. O2 transport  diffusion
   O2 [extracellular space] ⇌ O2 [cytosol]
   Genes: none (spontaneous)

37. Phosphate reversible transport via symport
   H+ [extracellular space] + Phosphate [extracellular space] ⇌ H+ [cytosol] + Phosphate [cytosol]
   Genes: WP_061461858.1

38. Pantothenate reversible transport via proton symport
   H+ [extracellular space] + (R)-Pantothenate [extracellular space] ⇌ H+ [cytosol] + (R)-Pantothenate [cytosol]
   Genes: WP_061465877.1

39. L proline reversible transport via proton symport
   H+ [extracellular space] + L-Proline [extracellular space] ⇌ H+ [cytosol] + L-Proline [cytosol]
   Genes: WP_061461462.1 or WP_061461659.1 or WP_061461804.1 or WP_061465395.1 or WP_081109039.1

40. Putrescine/ornithine antiporter
   Ornithine [cytosol] + Putrescine [extracellular space] ⇌ Putrescine [cytosol] + Ornithine [extracellular space]
   Genes: WP_061465411.1

41. SO4t4 2
   2 Sodium [extracellular space] + Sulfate [extracellular space] → 2 Sodium [cytosol] + Sulfate [cytosol]
   Genes: WP_061462247.1

42. Spermidine transport out via proton antiport
   Spermidine [cytosol] + H+ [extracellular space] → H+ [cytosol] + Spermidine [extracellular space]
   Genes: WP_061463731.1

43. Succinate transport via proton symport (2 H)
   2 H+ [extracellular space] + Succinate [extracellular space] → 2 H+ [cytosol] + Succinate [cytosol]
   Genes: WP_081108674.1

44. Succinate transport via proton symport
   H+ [extracellular space] + Succinate [extracellular space] ⇌ H+ [cytosol] + Succinate [cytosol]
   Genes: WP_081108674.1

45. Thiamine transport in via proton symport
   H+ [extracellular space] + Thiamin [extracellular space] → H+ [cytosol] + Thiamin [cytosol]

46. Urea transport via facilitate diffusion
   Urea [extracellular space] ⇌ Urea [cytosol]
   Genes: WP_081108688.1

47. Uridine transport in via proton symport
   H+ [extracellular space] + Uridine [extracellular space] → H+ [cytosol] + Uridine [cytosol]
   Genes: WP_061464477.1 or WP_061465873.1

Genes: WP_061462823.1, WP_061466189.1, WP_061461661.1, WP_061462612.1, WP_061462934.1, WP_061465357.1, WP_061461827.1, WP_061462169.1, WP_061463154.1, WP_081108674.1, WP_061463085.1, WP_061464477.1, WP_061465873.1, WP_061463670.1, WP_061462771.1, WP_061463013.1, WP_061464332.1, WP_061465360.1, WP_061461545.1, WP_061463191.1, WP_061461259.1, WP_061465852.1, WP_061463708.1, WP_061465043.1, WP_061462217.1, WP_061462259.1, WP_061463711.1, WP_061464445.1, WP_061464610.1, WP_061461140.1, WP_061461483.1, WP_061462209.1, WP_061462886.1, WP_061465438.1, WP_061465439.1, WP_061465440.1, WP_061465441.1, WP_061465442.1, WP_061465443.1, WP_061465444.1, WP_061461792.1, WP_061461415.1, WP_061461858.1, WP_061465877.1, WP_061461462.1, WP_061461659.1, WP_061461804.1, WP_061465395.1, WP_081109039.1, WP_061465411.1, WP_061462247.1, WP_061463731.1, WP_081108688.1